Organism: Rattus norvegicus
Category: Metabolite Pathway / Metabolic
Propagated by homology from SMP0017185

Summary:
A triglyceride (TG, triacylglycerol, TAG, or triacylglyceride) is an ester derived from glycerol and three fatty acids. Triglycerides are the main constituents of body fat in humans and other animals, as well as vegetable fat. They are also present in the blood to enable the bidirectional transference of adipose fat and blood glucose from the liver, and are a major component of human skin oils. (Wikipedia) De novo biosynthesis of triglycerides is also known as the phosphatidic acid pathway, and it is mainly associated with the liver and adipose tissue. All membrane-localized enzymes are coloured dark green in the image. First, dihydroxyacetone phosphate (or glycerone phosphate) from glycolysis is used by the cytosolic enzyme glycerol-3-phosphate dehydrogenase [NAD(+)] to synthesize sn-glycerol 3-phosphate. Second, the mitochondrial outer membrane enzyme glycerol-3-phosphate acyltransferase esterifies an acyl-group to the sn-1 position of sn-glycerol 3-phosphate to form 1-acyl-sn-glycerol 3-phosphate (lysophosphatidic acid or LPA). The next three steps are localized to the endoplasmic reticulum membrane. The enzyme 1-acyl-sn-glycerol-3-phosphate acyltransferase converts LPA into phosphatidic acid (1,2-diacyl-sn-glycerol 3-phosphate) by esterifying an acyl-group to the sn-2 position of the glycerol backbone. Next, magnesium-dependent phosphatidate phosphatase catalyzes the conversion of phosphatidic acid into diacylglycerol. Last, the enzyme diacylglycerol O-acyltransferase synthesizes triacylglycerol from diacylglycerol and a fatty acyl-CoA.

Reactions among these elements:
1. Dihydroxyacetone phosphate + NADH => Glycerol 3-phosphate + NAD; enzyme: Glycerol-3-phosphate dehydrogenase [NAD(+)], cytoplasmic
2. Pentadecanoyl-CoA + Glycerol 3-phosphate => Coenzyme A + LysoPA(15:0/0:0); enzyme: Glycerol-3-phosphate acyltransferase (Gpat2), glycerol-3-phosphate acyltransferase
3. LysoPA(15:0/0:0) + Oleoyl-CoA => Coenzyme A + PA(15:0/18:1(9Z)); enzyme: 1-Acyl-sn-glycerol-3-phosphate acyltransferase
4. PA(15:0/18:1(9Z)) + Water => DG(15:0/18:1(9Z)/0:0) + Phosphate; enzyme: Phosphatidate phosphatase
5. DG(15:0/18:1(9Z)/0:0) + cis-Vaccenoyl-CoA => TG(15:0/18:1(9Z)/18:1(11Z)) + Coenzyme A; enzyme: Diacylglycerol O-acyltransferase

Proteins:
Glycerol-3-phosphate dehydrogenase [NAD(+)], cytoplasmic (Gpd1, Q5I0F4)

Metabolites:
cis-Vaccenoyl-CoA; Coenzyme A; DG(15:0/18:1(9Z)/0:0); Dihydroxyacetone phosphate; Glycerol 3-phosphate; Hydrogen Ion; LysoPA(15:0/0:0); NAD; NADH; Oleoyl-CoA; PA(15:0/18:1(9Z)); Pentadecanoyl-CoA; Phosphate; TG(15:0/18:1(9Z)/18:1(11Z)); Water

References:
PMID 15057822, PMID 22673903

Pathway: De Novo Triacylglycerol Biosynthesis TG(15:0/18:1(9Z)/18:1(11Z)) (SMP0167831)